Transport, extracellular in Enterococcus faecalis TX0012 (part 2 of 2)
Subsystem of AGORA2 Enterococcus faecalis TX0012, a genome-scale metabolic model of Enterococcus faecalis TX0012, version 2.01. It holds 171 reactions and 197 genes.

80. Glycyl-L-phenylalanine transport via ABC system
   ATP [cytosol] + Glycylphenylalanine [extracellular space] + H2O [cytosol] → ADP [cytosol] + Glycylphenylalanine [cytosol] + H+ [cytosol] + phosphate [cytosol]
   Genes: (HMPREF9499_RS06935 or HMPREF9499_RS13965) or (HMPREF9499_RS13955 or HMPREF9499_RS06925) or (HMPREF9499_RS06940 or HMPREF9499_RS13960) or (HMPREF9499_RS04080 or HMPREF9499_RS03255 or HMPREF9499_RS13940 or HMPREF9499_RS06840 or HMPREF9499_RS12945 or HMPREF9499_RS04850 or HMPREF9499_RS09255 or HMPREF9499_RS05830 or HMPREF9499_RS16490 or HMPREF9499_RS06920)

81. Glycyl-L-proline transport via ABC system
   ATP [cytosol] + Glycylproline [extracellular space] + H2O [cytosol] → ADP [cytosol] + Glycylproline [cytosol] + H+ [cytosol] + phosphate [cytosol]
   Genes: (HMPREF9499_RS06935 or HMPREF9499_RS13965) or (HMPREF9499_RS13955 or HMPREF9499_RS06925) or (HMPREF9499_RS13960 or HMPREF9499_RS06940) or (HMPREF9499_RS06920 or HMPREF9499_RS16490 or HMPREF9499_RS05830 or HMPREF9499_RS12945 or HMPREF9499_RS09255 or HMPREF9499_RS04850 or HMPREF9499_RS13940 or HMPREF9499_RS03255 or HMPREF9499_RS06840 or HMPREF9499_RS04080)

82. Glycyl-L-tyrosine transport via ABC system
   ATP [cytosol] + Glycyl-L-tyrosine [extracellular space] + H2O [cytosol] → ADP [cytosol] + Glycyl-L-tyrosine [cytosol] + H+ [cytosol] + phosphate [cytosol]
   Genes: (HMPREF9499_RS06935 or HMPREF9499_RS13965) or (HMPREF9499_RS13955 or HMPREF9499_RS06925) or (HMPREF9499_RS13960 or HMPREF9499_RS06940) or (HMPREF9499_RS12945 or HMPREF9499_RS04850 or HMPREF9499_RS09255 or HMPREF9499_RS05830 or HMPREF9499_RS16490 or HMPREF9499_RS06920 or HMPREF9499_RS04080 or HMPREF9499_RS03255 or HMPREF9499_RS13940 or HMPREF9499_RS06840)

83. Glycine Reversible Transport via Proton Symport
   Glycine [extracellular space] + H+ [extracellular space] ⇌ Glycine [cytosol] + H+ [cytosol]
   Genes: 749496.3.1407_7.peg

84. guanine transport in via proton symport
   Guanine [extracellular space] + H+ [extracellular space] → Guanine [cytosol] + H+ [cytosol]

85. H2O Transport via Diffusion
   H2O [extracellular space] ⇌ H2O [cytosol]

86. Heme transport via ABC system, EC 3.6.3.41
   ATP [cytosol] + H2O [cytosol] + Protoheme [extracellular space] → ADP [cytosol] + H+ [cytosol] + Protoheme [cytosol] + phosphate [cytosol]

87. Mercury (Hg+2) ABC transporter
   ATP [cytosol] + H2O [cytosol] + Hg2+ [cytosol] → ADP [cytosol] + H+ [cytosol] + Hg2+ [extracellular space] + phosphate [cytosol]
   Genes: HMPREF9499_RS13790 or HMPREF9499_RS09450 or HMPREF9499_RS11550 or HMPREF9499_RS04305

88. L-histidine reversible transport via proton symport
   H+ [extracellular space] + L-histidine [extracellular space] ⇌ H+ [cytosol] + L-histidine [cytosol]

89. Hydroxymethylpyrimidine transport via ABC
   4-Amino-5-hydroxymethyl-2-methylpyrimidine [extracellular space] + ATP [cytosol] + H2O [cytosol] → 4-Amino-5-hydroxymethyl-2-methylpyrimidine [cytosol] + ADP [cytosol] + H+ [cytosol] + phosphate [cytosol]
   Genes: 749496.3.51_28.peg or 749496.3.52_29.peg or 749496.3.53_26.peg

90. Hypoxanthine Transport
   Hypoxanthine [extracellular space] ⇌ Hypoxanthine [cytosol]
   Genes: HMPREF9499_RS14635 or HMPREF9499_RS13560

91. L-isoleucine reversible transport via proton symport
   H+ [extracellular space] + L-isoleucine [extracellular space] ⇌ H+ [cytosol] + L-isoleucine [cytosol]
   Genes: HMPREF9499_RS06670

92. lactose transport via ABC system (import)
   ATP [cytosol] + H2O [cytosol] + Lactose [extracellular space] → ADP [cytosol] + H+ [cytosol] + Lactose [cytosol] + phosphate [cytosol]

93. L-leucine reversible transport via proton symport
   H+ [extracellular space] + L-leucine [extracellular space] ⇌ H+ [cytosol] + L-leucine [cytosol]
   Genes: HMPREF9499_RS06670

94. L-lysine reversible transport via proton symport
   H+ [extracellular space] + L-lysine [extracellular space] ⇌ H+ [cytosol] + L-lysine [cytosol]
   Genes: 749496.3.695_25.peg

95. L-Lactate Reversible Transport via Proton Symport
   H+ [extracellular space] + L-lactate [extracellular space] ⇌ H+ [cytosol] + L-lactate [cytosol]

96. maltohexaose transport via ABC system
   ATP [cytosol] + H2O [cytosol] + Maltohexaose [extracellular space] → ADP [cytosol] + H+ [cytosol] + Maltohexaose [cytosol] + phosphate [cytosol]
   Genes: HMPREF9499_RS09725 or HMPREF9499_RS09730 or HMPREF9499_RS09720

97. Maltotriose transport via ABC system, EC 3.6.3
   ATP [cytosol] + H2O [cytosol] + maltotriose [extracellular space] → ADP [cytosol] + H+ [cytosol] + maltotriose [cytosol] + phosphate [cytosol]
   Genes: unknown gene and HMPREF9499_RS09720 and HMPREF9499_RS09730 and HMPREF9499_RS09725

98. maltose transport via ABC system, EC 3.6.3.19
   ATP [cytosol] + H2O [cytosol] + Maltose [extracellular space] → ADP [cytosol] + H+ [cytosol] + Maltose [cytosol] + phosphate [cytosol]
   Genes: (HMPREF9499_RS16305 and HMPREF9499_RS16300 and HMPREF9499_RS16310) or HMPREF9499_RS14095 or (HMPREF9499_RS09720 and HMPREF9499_RS09730 and HMPREF9499_RS09725)

99. maltose transport via PEP:Pyr PTS
   Maltose [extracellular space] + Phosphoenolpyruvate [cytosol] → Maltose 6-phosphate [cytosol] + Pyruvate [cytosol]
   Genes: (HMPREF9499_RS05680 or HMPREF9499_RS14190) and unknown gene and HMPREF9499_RS04530 and (HMPREF9499_RS05680 or HMPREF9499_RS14190)

100. L-malate reversible transport via proton symport
   H+ [extracellular space] + L-malate [extracellular space] ⇌ H+ [cytosol] + L-malate [cytosol]

101. mannose transport via ABC transporter
   ATP [cytosol] + H2O [cytosol] + D-Mannose [extracellular space] → ADP [cytosol] + H+ [cytosol] + D-Mannose [cytosol] + phosphate [cytosol]

102. D-mannose transport via PEP:Pyr PTS
   D-Mannose [extracellular space] + Phosphoenolpyruvate [cytosol] → D-Mannose 6-phosphate [cytosol] + Pyruvate [cytosol]
   Genes: (HMPREF9499_RS07900 or HMPREF9499_RS15565 or HMPREF9499_RS05660 or HMPREF9499_RS04620) or (HMPREF9499_RS04530 and (HMPREF9499_RS15570 or HMPREF9499_RS04615 or HMPREF9499_RS05655 or HMPREF9499_RS07895) and unknown gene and (HMPREF9499_RS05650 or HMPREF9499_RS0102820 or HMPREF9499_RS05645 or HMPREF9499_RS14845 or HMPREF9499_RS04610 or HMPREF9499_RS15575) and (HMPREF9499_RS15580 or HMPREF9499_RS05650 or HMPREF9499_RS04605))

103. L-methionyl-L-alanine transport via ABC system
   ATP [cytosol] + H2O [cytosol] + L-methionyl-L-alanine [extracellular space] → ADP [cytosol] + H+ [cytosol] + L-methionyl-L-alanine [cytosol] + phosphate [cytosol]
   Genes: (HMPREF9499_RS13965 or HMPREF9499_RS06935) or (HMPREF9499_RS13955 or HMPREF9499_RS06925) or (HMPREF9499_RS13960 or HMPREF9499_RS06940) or (HMPREF9499_RS04080 or HMPREF9499_RS06840 or HMPREF9499_RS03255 or HMPREF9499_RS13940 or HMPREF9499_RS05830 or HMPREF9499_RS09255 or HMPREF9499_RS04850 or HMPREF9499_RS12945 or HMPREF9499_RS06920 or HMPREF9499_RS16490)

104. D-methionine transport via ABC system
   ATP [cytosol] + H2O [cytosol] + D-Methionine [extracellular space] → ADP [cytosol] + H+ [cytosol] + D-Methionine [cytosol] + phosphate [cytosol]
   Genes: (HMPREF9499_RS11980 or HMPREF9499_RS15915) and unknown gene and (HMPREF9499_RS07825 or HMPREF9499_RS15910 or HMPREF9499_RS11985 or WP_002408761.1)

105. L-methionine S-oxide transport via ABC system
   ATP [cytosol] + H2O [cytosol] + L-Methionine Sulfoxide [extracellular space] → ADP [cytosol] + H+ [cytosol] + L-Methionine Sulfoxide [cytosol] + phosphate [cytosol]
   Genes: (HMPREF9499_RS11980 or HMPREF9499_RS15915) and unknown gene and (WP_002408761.1 or HMPREF9499_RS15910 or HMPREF9499_RS07825 or HMPREF9499_RS11985)

106. L-methionine R-oxide transport via ABC system
   ATP [cytosol] + H2O [cytosol] + L-methionine-R-sulfoxide [extracellular space] → ADP [cytosol] + H+ [cytosol] + L-methionine-R-sulfoxide [cytosol] + phosphate [cytosol]
   Genes: (HMPREF9499_RS11985 or HMPREF9499_RS07825 or HMPREF9499_RS15910 or WP_002408761.1) and (HMPREF9499_RS15915 or HMPREF9499_RS11980) and unknown gene

107. L-methionine transport via ABC system
   ATP [cytosol] + H2O [cytosol] + L-methionine [extracellular space] → ADP [cytosol] + H+ [cytosol] + L-methionine [cytosol] + phosphate [cytosol]
   Genes: 749496.3.1410_23.peg or 749496.3.1707_25.peg or 749496.3.2494_25.peg or 749496.3.2495_24.peg or 749496.3.2496_23.peg or 749496.3.2504_28.peg or 749496.3.2505_27.peg or 749496.3.2506_26.peg or 749496.3.916_25.peg or 749496.3.917_24.peg or 749496.3.918_23.peg

108. Menaquinone Secretion/ Uptake (Menaquinone 8)
   Menaquinone 8 [cytosol] ⇌ Menaquinone 8 [extracellular space]

109. mannitol transport via PEP:Pyr PTS
   D-Mannitol [extracellular space] + Phosphoenolpyruvate [cytosol] → D-Mannitol 1-phosphate [cytosol] + Pyruvate [cytosol]
   Genes: (HMPREF9499_RS11100 or HMPREF9499_RS11080) and (HMPREF9499_RS11080 or HMPREF9499_RS11100) and HMPREF9499_RS04530 and (HMPREF9499_RS11105 or HMPREF9499_RS11090) and unknown gene

110. manganese transport via ABC system, EC 3.6.3.35
   ATP [cytosol] + H2O [cytosol] + Mn2+ [extracellular space] → ADP [cytosol] + H+ [cytosol] + Mn2+ [cytosol] + phosphate [cytosol]
   Genes: HMPREF9499_RS15880 and unknown gene and HMPREF9499_RS15885 and HMPREF9499_RS15890

111. manganese transport in via proton symport
   H+ [extracellular space] + Mn2+ [extracellular space] → H+ [cytosol] + Mn2+ [cytosol]
   Genes: HMPREF9499_RS04835 or HMPREF9499_RS15355

112. Menaquinone 7 secretion
   Menaquinone 7 [cytosol] → Menaquinone 7 [extracellular space]

113. Transport of Thf, Extracellular
   5-Methyltetrahydrofolate [cytosol] → 5-Methyltetrahydrofolate [extracellular space]

114. Nicotinic acid transport in via ABC transporter
   ATP [cytosol] + H2O [cytosol] + Nicotinate [extracellular space] → ADP [cytosol] + H+ [cytosol] + Nicotinate [cytosol] + phosphate [cytosol]
   Genes: 749496.3.2138.peg

115. Sodium Proton Antiporter (H:Na Is 1:1)
   H+ [extracellular space] + Sodium [cytosol] ⇌ H+ [cytosol] + Sodium [extracellular space]
   Genes: (HMPREF9499_RS08940 or HMPREF9499_RS10825) or ((WP_002363118.1 or WP_002383673.1) and (HMPREF9499_RS08940 or HMPREF9499_RS10825))

116. Transport of Ammonium ion, EC 3.2.1.18
   Ammonium [extracellular space] ⇌ Ammonium [cytosol]

117. NMN permease
   NMN [extracellular space] → NMN [cytosol]
   Genes: 749496.3.238_9.peg

118. O2 transport in via diffusion
   O2 [extracellular space] → O2 [cytosol]

119. Lead (Pb+2) ABC transporter
   ATP [cytosol] + H2O [cytosol] + Lead [cytosol] → ADP [cytosol] + H+ [cytosol] + Lead [extracellular space] + phosphate [cytosol]
   Genes: HMPREF9499_RS13790 or HMPREF9499_RS09450 or HMPREF9499_RS11550 or HMPREF9499_RS04305

120. phosphate transport via ABC system, EC 3.6.3.27
   ATP [cytosol] + H2O [cytosol] + phosphate [extracellular space] → ADP [cytosol] + H+ [cytosol] + 2 phosphate [cytosol]
   Genes: HMPREF9499_RS13120 and HMPREF9499_RS13115 and (HMPREF9499_RS08330 or HMPREF9499_RS13110) and (HMPREF9499_RS13130 or HMPREF9499_RS13125)

121. Transport of Orthophosphate, EC 3.2.1.18
   H+ [extracellular space] + phosphate [extracellular space] ⇌ H+ [cytosol] + phosphate [cytosol]
   Genes: HMPREF9499_RS12180

122. Pantothenate transport via ECF transporter
   ATP [cytosol] + H2O [cytosol] + (R)-Pantothenate [extracellular space] → ADP [cytosol] + H+ [cytosol] + phosphate [cytosol] + (R)-Pantothenate [cytosol]

123. Diphosphate export via proton symport
   H+ [cytosol] + Diphosphate [cytosol] → H+ [extracellular space] + Diphosphate [extracellular space]
   Genes: HMPREF9499_RS12180

124. L-proline transport via ABC system
   ATP [cytosol] + H2O [cytosol] + L-proline [extracellular space] → ADP [cytosol] + H+ [cytosol] + phosphate [cytosol] + L-proline [cytosol]
   Genes: HMPREF9499_RS15165 or HMPREF9499_RS15170

125. Putrescine-ABC transport, EC 3.6.3.31
   ATP [cytosol] + H2O [cytosol] + Putrescine [extracellular space] → ADP [cytosol] + H+ [cytosol] + phosphate [cytosol] + Putrescine [cytosol]
   Genes: (HMPREF9499_RS05085 or HMPREF9499_RS11415) and unknown gene and (HMPREF9499_RS05075 or HMPREF9499_RS11420) and (HMPREF9499_RS05080 or HMPREF9499_RS11425) and unknown genes and (HMPREF9499_RS05090 or HMPREF9499_RS11430)

126. Pyridoxamine transport via ECF transporter
   ATP [cytosol] + H2O [cytosol] + Pyridoxamine [extracellular space] → ADP [cytosol] + H+ [cytosol] + phosphate [cytosol] + Pyridoxamine [cytosol]

127. Pyridoxine transport via ECF transporter
   ATP [cytosol] + H2O [cytosol] + Pyridoxine [extracellular space] → ADP [cytosol] + H+ [cytosol] + phosphate [cytosol] + Pyridoxine [cytosol]

128. Pyridoxal transport via ECF transporter
   ATP [cytosol] + H2O [cytosol] + Pyridoxal [extracellular space] → ADP [cytosol] + H+ [cytosol] + phosphate [cytosol] + Pyridoxal [cytosol]

129. Ubiquinone-8 uptake via ABC transporter
   ATP [cytosol] + H2O [cytosol] + Ubiquinone-8 [extracellular space] → ADP [cytosol] + H+ [cytosol] + phosphate [cytosol] + Ubiquinone-8 [cytosol]

130. beta-glucuronidase reaction product export R406
   R406 [cytosol] → R406 [extracellular space]

131. R788 (Fostamatinib) transport in via proton symport
   H+ [extracellular space] + R788 (Fostamatinib) [extracellular space] → H+ [cytosol] + R788 (Fostamatinib) [cytosol]

132. riboflavin transport in via proton symport
   H+ [extracellular space] + Riboflavin [extracellular space] → H+ [cytosol] + Riboflavin [cytosol]
   Genes: HMPREF9499_RS09100

133. Postulated Transport Reaction
   Riboflavin [extracellular space] ⇌ Riboflavin [cytosol]
   Genes: 749496.3.1267.peg

134. Riboflavin Transport (ATP Dependent)
   ATP [cytosol] + H2O [cytosol] + Riboflavin [extracellular space] → ADP [cytosol] + H+ [cytosol] + phosphate [cytosol] + Riboflavin [cytosol]
   Genes: 749496.3.1169.peg

135. salicin transport via PEP:Pyr PTS
   Phosphoenolpyruvate [cytosol] + Salicin [extracellular space] → Pyruvate [cytosol] + Salicin 6-phosphate [cytosol]
   Genes: HMPREF9499_RS04530 and (HMPREF9499_RS06235 or HMPREF9499_RS08795 or HMPREF9499_RS10700 or HMPREF9499_RS11670) and (HMPREF9499_RS11670 or HMPREF9499_RS10700 or HMPREF9499_RS06235 or HMPREF9499_RS08795) and unknown gene and (HMPREF9499_RS10700 or HMPREF9499_RS06235 or HMPREF9499_RS08795 or HMPREF9499_RS11670)

136. D sorbitol transport via PEPPyr PTS
   Phosphoenolpyruvate [cytosol] + D-glucitol [extracellular space] → Pyruvate [cytosol] + D-Sorbitol 6-phosphate [cytosol]
   Genes: HMPREF9499_RS05430 and HMPREF9499_RS04530 and HMPREF9499_RS05425 and HMPREF9499_RS05420 and unknown gene

137. L-serine reversible transport via proton symport
   H+ [extracellular space] + L-serine [extracellular space] ⇌ H+ [cytosol] + L-serine [cytosol]

138. sulfate transport in via proton symport
   H+ [extracellular space] + sulfate [extracellular space] ⇌ H+ [cytosol] + sulfate [cytosol]
   Genes: HMPREF9499_RS14010 or HMPREF9499_RS16655 or WP_002409048.1

139. spermidine transport via ABC system, EC 3.6.3.31
   ATP [cytosol] + H2O [cytosol] + Spermidine [extracellular space] → ADP [cytosol] + H+ [cytosol] + phosphate [cytosol] + Spermidine [cytosol]
   Genes: (HMPREF9499_RS05085 or HMPREF9499_RS11415) and (HMPREF9499_RS11420 or HMPREF9499_RS05075) and unknown genes and (HMPREF9499_RS05080 or HMPREF9499_RS11425) and unknown gene and (HMPREF9499_RS05090 or HMPREF9499_RS11430)

140. succinate transport via proton symport
   H+ [extracellular space] + Succinate [extracellular space] ⇌ H+ [cytosol] + Succinate [cytosol]

141. sucrose transport via PEP:Pyr PTS, EC 2.7.1.69
   Phosphoenolpyruvate [cytosol] + Sucrose [extracellular space] → Pyruvate [cytosol] + Sucrose 6-phosphate [cytosol]
   Genes: (HMPREF9499_RS08825 or HMPREF9499_RS12215) and HMPREF9499_RS04530 and unknown gene and (HMPREF9499_RS08825 or HMPREF9499_RS12215)

142. Tetrahydrofolate secretion
   5,6,7,8-Tetrahydrofolate [cytosol] → 5,6,7,8-Tetrahydrofolate [extracellular space]

143. thiamine transport via ABC system
   ATP [cytosol] + H2O [cytosol] + Thiamin [extracellular space] → ADP [cytosol] + H+ [cytosol] + phosphate [cytosol] + Thiamin [cytosol]
   Genes: 749496.3.2591.peg

144. Thiamine Transport in via Proton Antiport
   H+ [cytosol] + Thiamin [extracellular space] ⇌ H+ [extracellular space] + Thiamin [cytosol]
   Genes: HMPREF9499_RS08105

145. L-threonine reversible transport via proton symport
   H+ [extracellular space] + L-threonine [extracellular space] ⇌ H+ [cytosol] + L-threonine [cytosol]

146. Trimethylamine N-oxide transport via proton symport, reversible
   H+ [extracellular space] + Trimethylamine N-oxide [extracellular space] ⇌ H+ [cytosol] + Trimethylamine N-oxide [cytosol]

147. Trimethylamine transport via proton symport, reversible
   H+ [extracellular space] + trimethylamine [extracellular space] ⇌ H+ [cytosol] + trimethylamine [cytosol]

148. trehalose transport via PEP:Pyr PTS, EC 2.7.1.69
   Phosphoenolpyruvate [cytosol] + Trehalose [extracellular space] → Pyruvate [cytosol] + alpha,alpha-Trehalose 6-phosphate [cytosol]
   Genes: unknown gene and HMPREF9499_RS04530 and HMPREF9499_RS16260 and HMPREF9499_RS16260

149. L-tryptophan reversible transport via proton symport
   H+ [extracellular space] + L-tryptophan [extracellular space] ⇌ H+ [cytosol] + L-tryptophan [cytosol]

150. Tyramine transport in via proton symport reversible
   H+ [extracellular space] + Tyramine [extracellular space] ⇌ H+ [cytosol] + Tyramine [cytosol]

151. L-tyrosine reversible transport via proton symport
   H+ [extracellular space] + L-tyrosine [extracellular space] ⇌ H+ [cytosol] + L-tyrosine [cytosol]
   Genes: 749496.3.2310.peg

152. uracil transport in via proton symport
   H+ [extracellular space] + uracil [extracellular space] → H+ [cytosol] + uracil [cytosol]
   Genes: HMPREF9499_RS08105 or (WP_002408746.1 or HMPREF9499_RS08255 or WP_002357410.1)

153. L-valine reversible transport via proton symport
   H+ [extracellular space] + L-valine [extracellular space] ⇌ H+ [cytosol] + L-valine [cytosol]
   Genes: HMPREF9499_RS06670

154. xanthine transport in via proton symport
   H+ [extracellular space] + Xanthine [extracellular space] → H+ [cytosol] + Xanthine [cytosol]
   Genes: HMPREF9499_RS12505 or WP_002408809.1

155. zinc transport via ABC system, EC 3.6.3.5
   ATP [cytosol] + H2O [cytosol] + Zinc [extracellular space] → ADP [cytosol] + H+ [cytosol] + phosphate [cytosol] + Zinc [cytosol]
   Genes: HMPREF9499_RS05805 and HMPREF9499_RS05800 and HMPREF9499_RS05810

156. Major Facilitator (Mfs) Tcdb:2.A.18.6.3
   L-glutamate [extracellular space] + Sodium [extracellular space] → L-glutamate [cytosol] + Sodium [cytosol]
   Genes: HMPREF9499_RS10985

157. Major Facilitator(MFS) TCDB:2.A.1.14.6
   Chloride [extracellular space] ⇌ Chloride [cytosol]

158. 7-Aminoclonazepam transport, reversible, hypothetical reaction
   7-Aminoclonazepam [extracellular space] ⇌ 7-Aminoclonazepam [cytosol]

159. 7-Amino Nitrozepam transport, reversible, hypothetical reaction
   7-Amino Nitrozepam [extracellular space] ⇌ 7-Amino Nitrozepam [cytosol]

160. Chloramphenicol transport, reversible, hypothetical reaction
   Chloramphenicol [extracellular space] ⇌ Chloramphenicol [cytosol]

161. Clonazepam transport, reversible, hypothetical reaction
   Clonazepam [extracellular space] ⇌ Clonazepam [cytosol]

162. Nitrosochloramphenicol transport, reversible, hypothetical reaction
   Nitrosochloramphenicol [extracellular space] ⇌ Nitrosochloramphenicol [cytosol]

163. Nitrazepam transport, reversible, hypothetical reaction
   Nitrazepam, Benzalin, Neozepam [extracellular space] ⇌ Nitrazepam, Benzalin, Neozepam [cytosol]

164. Copper transport via ABC system, EC 3.6.3.4
   ATP [cytosol] + Cu2+ [extracellular space] + H2O [cytosol] → ADP [cytosol] + Cu2+ [cytosol] + H+ [cytosol] + phosphate [cytosol]
   Genes: HMPREF9499_RS09450 or HMPREF9499_RS10835 or WP_002409019.1 or HMPREF9499_RS13790 or HMPREF9499_RS04305 or WP_002408660.1 or HMPREF9499_RS11550

165. Copper export via ATPase, EC 3.6.3, 3.6.3.4
   ATP [cytosol] + Cu2+ [cytosol] + H2O [cytosol] → ADP [cytosol] + Cu2+ [extracellular space] + H+ [cytosol] + phosphate [cytosol]
   Genes: HMPREF9499_RS13790 or WP_002409019.1 or HMPREF9499_RS10835 or HMPREF9499_RS09450 or HMPREF9499_RS11550 or WP_002408660.1 or HMPREF9499_RS04305

166. potassium transport via uniport reversible (facilitated diffusion)
   potassium [extracellular space] ⇌ potassium [cytosol]

167. potassium proton antiporter irreversible
   H+ [extracellular space] + potassium [cytosol] → H+ [cytosol] + potassium [extracellular space]
   Genes: HMPREF9499_RS10820 or HMPREF9499_RS03850

168. magnesium transport via ABC system, EC 3.6.3.2
   ATP [cytosol] + H2O [cytosol] + magnesium [extracellular space] → ADP [cytosol] + H+ [cytosol] + magnesium [cytosol] + phosphate [cytosol]

169. magnesium transport in/out via permease (no H+)
   magnesium [cytosol] ⇌ magnesium [extracellular space]
   Genes: WP_002408862.1 or HMPREF9499_RS14360

170. D-ribose transport out via ABC system
   ATP [cytosol] + H2O [cytosol] + D-ribose [cytosol] → ADP [cytosol] + H+ [cytosol] + phosphate [cytosol] + D-ribose [extracellular space]
   Genes: unknown genes and HMPREF9499_RS13535

171. D-ribose transport via ABC system, EC 3.6.3.17
   ATP [cytosol] + H2O [cytosol] + D-ribose [extracellular space] → ADP [cytosol] + H+ [cytosol] + phosphate [cytosol] + D-ribose [cytosol]
   Genes: unknown genes and HMPREF9499_RS13535 and unknown gene) or HMPREF9499_RS13540